HOP62 (SysBioChalmers/EnzymeConstrained_humanModels): Pyruvate metabolism
Organism: Homo sapiens
26 reactions and 32 genes.

reaction | equation | compartment | EC | gene rule | PMID
HMR_1568 | acetaldehyde + H2O + NAD+ => acetate + 2 H+ + NADH | cytosol | 1.2.1.4, 1.2.1.5 | ALDH3B1 or ALDH3A1 or ALDH1A3 | 11790142, 2060039, 2549038, 4387261, 8155713, 8328987
HMR_4087 | malate + NAD+ => CO2 + NADH + pyruvate | mitochondria | 1.1.1.38, 1.1.1.39 | ME2 or ME3 | 15989682, 16171388, 4407365, 4778267, 7757881, 8106447
HMR_4143 | ATP + HCO3- + pyruvate => ADP + H+ + OAA + Pi | mitochondria | 6.4.1.1 | PC | 12437512, 7918683
HMR_4103 | GTP + OAA => CO2 + GDP + PEP | mitochondria | 4.1.1.32 | PCK2 | 11851336, 14505680, 728402, 8325643, 8645161
HMR_4280 | H+ + NADH + pyruvate <=> L-lactate + NAD+ | mitochondria | 1.1.1.27 | LDHB or LDHA or UEVLD or LDHC | 12042361, 17045662, 7449128, 9927705, 18253497
HMR_4089 | malate + NADP+ => CO2 + NADPH + pyruvate | cytosol | 1.1.1.38, 1.1.1.40 | RWDD2A or ME1 | 15989682, 16171388, 1935931, 4407365, 4778267, 7757881, 8106447
HMR_4091 | malate + NADP+ => CO2 + NADPH + pyruvate | mitochondria | 1.1.1.38, 1.1.1.40 | ME2 or ME3 | 15989682, 16171388, 1935931, 4407365, 4778267, 7757881, 8106447
HMR_4193 | CDP + H+ + PEP => CTP + pyruvate | cytosol | 2.7.1.40 | PKM | 1009117, 7154942
HMR_8506 | H2O + lactaldehyde + NAD+ => 2 H+ + L-lactate + NADH | mitochondria | 1.2.1.3 | ALDH3A2 or ALDH2 or ALDH1B1 or ALDH9A1 or ALDH7A1 | -
HMR_8511 | (R)-S-lactoylglutathione + H2O => D-lactate + GSH + H+ | mitochondria | 3.1.2.6 | HAGH or HAGHL | -
HMR_8516 | DHAP => methylglyoxal + Pi | cytosol | - | AUH | -
HMR_3853 | GSH + methylglyoxal => (R)-S-lactoylglutathione | cytosol | 4.4.1.5 | GLO1 or GLOD4 | -
HMR_3857 | (R)-S-lactoylglutathione + H2O => D-lactate + GSH + H+ | cytosol | 3.1.2.6 | HAGH or HAGHL | -
HMR_3859: (R)-Lactate:Ferricytochrome-C 2-Oxidoreductase | D-lactate [cytosol] + 2 ferricytochrome C [mitochondria] => 2 ferrocytochrome C [mitochondria] + 2 H+ [cytosol] + pyruvate [cytosol] | several | 1.1.2.4 | CYB5D1 | -
HMR_8502 | (R)-S-lactoylglutathione + H+ + NADH <=> D-lactaldehyde + GSH + NAD+ | cytosol | 1.1.1.1 | ADH5 | -
HMR_8504 | D-lactaldehyde + H2O + NAD+ => D-lactate + 2 H+ + NADH | cytosol | 1.2.1.3 | ALDH3A2 or ALDH2 or ALDH1B1 or ALDH9A1 or ALDH7A1 | -
HMR_8509 | D-lactaldehyde + H+ + NADPH => NADP+ + propane-1,2-diol | cytosol | 1.1.1.21, 1.1.1.2 | AKR7A2 or AKR1B1 or AKR1A1 | -
HMR_8507 | NAD+ + propane-1,2-diol => D-lactaldehyde + H+ + NADH | cytosol | - | PTGR3 or ADH5 | -
HMR_8508 | NAD+ + propane-1,2-diol => H+ + lactaldehyde + NADH | cytosol | - | PTGR3 or ADH5 | -
HMR_3855: Propane-1, 2-Diol:NAD+ 1-Oxidoreductase | H+ + lactaldehyde + NADPH => NADP+ + propane-1,2-diol | cytosol | 1.1.1.21 | AKR1B1 or AKR1B10 | -
HMR_8503 | H2O + lactaldehyde + NAD+ => 2 H+ + L-lactate + NADH | cytosol | 1.2.1.4, 1.2.1.5 | ALDH3B1 or ALDH3A2 or ALDH3A1 or ALDH9A1 or ALDH7A1 or ALDH1A3 | -
HMR_8514 | 2 ferricytochrome C [mitochondria] + L-lactate [cytosol] => 2 ferrocytochrome C [mitochondria] + 2 H+ [cytosol] + pyruvate [cytosol] | several | 1.1.2.4 | CYB5D1 | -
HMR_3854 | H+ + methylglyoxal + NADH => lactaldehyde + NAD+ | cytosol | 1.1.1.21 | AKR1B1 or AKR1B10 | -
HMR_8497 | H+ + methylglyoxal + NADPH => hydroxyacetone + NADP+ | cytosol | 1.1.1.21, 1.1.1.2 | AKR7A2 or AKR1B1 or AKR1A1 | -
HMR_8500 | H+ + hydroxyacetone + NADPH => NADP+ + propane-1,2-diol | cytosol | 1.1.1.21, 1.1.1.2 | AKR7A2 or AKR1B1 or AKR1A1 | -
HMR_8501 | H+ + methylglyoxal + NADPH => D-lactaldehyde + NADP+ | cytosol | 1.1.1.79, 1.1.1.81 | GRHPR | -

Genes: ALDH3B1, ALDH3A1, ALDH1A3, GLO1, GLOD4, AKR1B1, AKR1B10, HAGH, HAGHL, CYB5D1, ME2, ME3, RWDD2A, ME1, PCK2, PC, PKM, AKR7A2, AKR1A1, GRHPR, ADH5, ALDH3A2, ALDH9A1, ALDH7A1, ALDH2, ALDH1B1, PTGR3, AUH, LDHB, LDHA, UEVLD, LDHC